# DNA replication - Coxiella endosymbiont of Amblyomma americanum
KEGG pathway cea03030
Organism: Coxiella endosymbiont of Amblyomma americanum (Prokaryotes > Bacteria > other Gammaproteobacteria > Coxiella)
Derived from the reference map by orthology, which does not show that the pathway is active here.
Class: Genetic Information Processing > Replication and repair

Genes
* Z664_01855: DNA polymerase III subunit epsilon [K02342; EC 2.7.7.7]
* Z664_02250: DNA polymerase III subunit alpha [K02337; EC 2.7.7.7]
* Z664_01010: DNA polymerase III, gamma subunit / DNA polymerase III, tau subunit [K02343; EC 2.7.7.7]
* Z664_02985: DNA polymerase III, gamma/tau subunits [K02341; EC 2.7.7.7]
* Z664_02860: DNA polymerase III subunit delta [K02340; EC 2.7.7.7]
* Z664_00005: DNA polymerase III subunit beta [K02338; EC 2.7.7.7]
* Z664_02375: DNA helicase [K02314; EC 5.6.2.3]
* Z664_00485: DNA primase [K02316; EC 2.7.7.101]
* Z664_01755: single-stranded DNA-binding protein [K03111]
* rnhA (Z664_01850): ribonuclease H [K03469; EC 3.1.26.4]
* Z664_00230: DNA polymerase I [K02335; EC 2.7.7.7]
* ligA (Z664_02900): NAD-dependent DNA ligase LigA [K01972; EC 6.5.1.2]
